One subsystem of Path2Models BMID000000140326, a genome-scale metabolic model of Kosmotoga olearia (strain TBF 19.5.1): 2 reactions and 3 genes.
The model assigns no subsystems; reactions are grouped by the KEGG pathway of their KEGG reaction, so a group may be only a fragment of its pathway. Arrows are two-way because the pipeline did not curate directions.

1. Pyridoxal 5-phosphate synthase, EC 4.3.3.6
   H(+) + pyridoxal 5'-phosphate + 3 H2O + L-glutamate + phosphate <-> D-ribulose 5-phosphate(2-) + L-glutamine zwitterion + D-glyceraldehyde 3-phosphate  (intracellular)
   Genes: Kole_0803 or Kole_0804

2. O-Phospho-4-hydroxy-L-threonine phospho-lyase (adding water), EC 4.2.3.1
   H2O + 4-(phosphonooxy)-L-threonine <-> 4-hydroxy-L-threonine + phosphate  (intracellular)
   Genes: Kole_2075

Genes: Kole_0803, Kole_0804, Kole_2075

Subsystem: Vitamin B6 metabolism